AGORA2 Acinetobacter pittii CIP 70 29: Glycerophospholipid metabolism (part 2 of 2)
Organism: Acinetobacter pittii CIP 70 29
194 reactions and 61 genes.

reaction | equation | compartment | EC | gene rule | PMID
isotetradecanoyl-CDPdiacylglycerol-serine O-phosphatidyltransferase | CDP-1,2-diisotetradecanoylglycerol (12-methyl-tridecanoyl, iso-C14) + L-serine → CMP + H+ + Phosphatidylserine (12-methyl-tridecanoyl, iso-C14) | cytosol | 2.7.8.8 | F928_RS16415 or WP_002119541.1 | -
isotetradecanoyl-phosphatidylserine decarboxylase | H+ + Phosphatidylserine (12-methyl-tridecanoyl, iso-C14) → CO2 + Phosphatidylethanolamine (12-methyl-tridecanoyl, iso-C14) | cytosol | 4.1.1.65 | F928_RS18280 or WP_002062283.1 | -
isopentadecanoyl-glycerol-3-phosphate O-acyltransferase | Glycerol 3-phosphate + H+ + fa3coa,Iso-C15:0 CoA Isopentadecanoyl-CoA → 1-isopentadecanoyl-sn-glycerol 3-phosphate (13-methyl-tetradecanoyl, iso-C15) + CoA | cytosol | 2.3.1.15 | F928_RS16795 | -
isopentadecanoyl-1-acylglycerol-3-phosphate O-acyltransferase | 1-isopentadecanoyl-sn-glycerol 3-phosphate (13-methyl-tetradecanoyl, iso-C15) + fa3coa,Iso-C15:0 CoA Isopentadecanoyl-CoA → CoA + H+ + 1,2-diisopentadecanoyl-sn-glycerol 3-phosphate (13-methyl-tetradecanoyl, iso-C15) | cytosol | 2.3.1.51 | F928_RS10440 or F928_RS05325 | -
isopentadecanoyl-phosphatidate cytidylyltransferase | CTP + H+ + 1,2-diisopentadecanoyl-sn-glycerol 3-phosphate (13-methyl-tetradecanoyl, iso-C15) → CDP-1,2-diisopentadecanoylglycerol (13-methyl-tetradecanoyl, iso-C15) + Diphosphate | cytosol | 2.7.7.41 | F928_RS09010 or WP_002115701.1 | -
isopentadecanoyl-CDPdiacylglycerolsn-glycerol-3-phosphate 3-phosphatidyltransferase | CDP-1,2-diisopentadecanoylglycerol (13-methyl-tetradecanoyl, iso-C15) + Glycerol 3-phosphate → CMP + H+ + Phosphatidylglycerophosphate (13-methyltetradecanoyl, iso-C15) | cytosol | 2.7.8.5 | WP_002114808.1 or F928_RS20280 | -
isopentadecanoyl-Phosphatidylglycerophosphate phosphohydrolase | H2O + Phosphatidylglycerophosphate (13-methyltetradecanoyl, iso-C15) → Phosphatidylglycerol (13-methyltetradecanoyl, iso-C15) + phosphate | cytosol | 3.1.3.27 | F928_RS18340 or WP_002119121.1 | -
isopentadecanoyl-CDPdiacylglycerol-serine O-phosphatidyltransferase | CDP-1,2-diisopentadecanoylglycerol (13-methyl-tetradecanoyl, iso-C15) + L-serine → CMP + H+ + Phosphatidylserine (13-methyl-tetradecanoyl, iso-C15) | cytosol | 2.7.8.8 | WP_002119541.1 or F928_RS16415 | -
isopentadecanoyl-phosphatidylserine decarboxylase | H+ + Phosphatidylserine (13-methyl-tetradecanoyl, iso-C15) → CO2 + Phosphatidylethanolamine (13-methyl-tetradecanoyl, iso-C15) | cytosol | 4.1.1.65 | WP_002062283.1 or F928_RS18280 | -
isohexadecanoyl-glycerol-3-phosphate O-acyltransferase | Glycerol 3-phosphate + H+ + fa6coa,Iso-C16:0 CoA Isohexadecanoyl-CoA → 1-isohexadecanoyl-sn-glycerol 3-phosphate (14-methyl-pentadecanoyl, iso-C16) + CoA | cytosol | 2.3.1.15 | F928_RS16795 | -
isohexadecanoyl-1-acylglycerol-3-phosphate O-acyltransferase | 1-isohexadecanoyl-sn-glycerol 3-phosphate (14-methyl-pentadecanoyl, iso-C16) + fa6coa,Iso-C16:0 CoA Isohexadecanoyl-CoA → CoA + H+ + 1,2-diisohexadecanoyl-sn-glycerol 3-phosphate (14-methyl-pentadecanoyl, iso-C16) | cytosol | 2.3.1.51 | F928_RS05325 or F928_RS10440 | -
isohexadecanoyl-phosphatidate cytidylyltransferase | CTP + H+ + 1,2-diisohexadecanoyl-sn-glycerol 3-phosphate (14-methyl-pentadecanoyl, iso-C16) → CDP-1,2-diisohexadecanoylglycerol (14-methyl-pentadecanoyl, iso-C16) + Diphosphate | cytosol | 2.7.7.41 | F928_RS09010 or WP_002115701.1 | -
isohexadecanoyl-CDPdiacylglycerolsn-glycerol-3-phosphate 3-phosphatidyltransferase | CDP-1,2-diisohexadecanoylglycerol (14-methyl-pentadecanoyl, iso-C16) + Glycerol 3-phosphate → CMP + H+ + Phosphatidylglycerophosphate (14-methylpentadecanoyl, iso-C16) | cytosol | 2.7.8.5 | WP_002114808.1 or F928_RS20280 | -
isohexadecanoyl-Phosphatidylglycerophosphate phosphohydrolase | H2O + Phosphatidylglycerophosphate (14-methylpentadecanoyl, iso-C16) → Phosphatidylglycerol (14-methylpentadecanoyl, iso-C16) + phosphate | cytosol | 3.1.3.27 | WP_002119121.1 or F928_RS18340 | -
isohexadecanoyl-CDPdiacylglycerol-serine O-phosphatidyltransferase | CDP-1,2-diisohexadecanoylglycerol (14-methyl-pentadecanoyl, iso-C16) + L-serine → CMP + H+ + Phosphatidylserine (14-methyl-pentadecanoyl, iso-C16) | cytosol | 2.7.8.8 | F928_RS16415 or WP_002119541.1 | -
isohexadecanoyl-phosphatidylserine decarboxylase | H+ + Phosphatidylserine (14-methyl-pentadecanoyl, iso-C16) → CO2 + Phosphatidylethanolamine (14-methyl-pentadecanoyl, iso-C16) | cytosol | 4.1.1.65 | WP_002062283.1 or F928_RS18280 | -
isoheptadecanoyl-glycerol-3-phosphate O-acyltransferase | Glycerol 3-phosphate + fa11coa, Iso-C17:0 CoA Isoheptadecanoyl-CoA → 1-isoheptadecanoyl-sn-glycerol 3-phosphate (15-methyl-hexadecanoyl, iso-C17) + CoA | cytosol | 2.3.1.15 | F928_RS16795 | -
isoheptadecanoyl-1-acylglycerol-3-phosphate O-acyltransferase | 1-isoheptadecanoyl-sn-glycerol 3-phosphate (15-methyl-hexadecanoyl, iso-C17) + fa11coa, Iso-C17:0 CoA Isoheptadecanoyl-CoA → CoA + 1,2-diisoheptadecanoyl-sn-glycerol 3-phosphate (15-methyl-hexadecanoyl, iso-C17) | cytosol | 2.3.1.51 | F928_RS10440 or F928_RS05325 | -
isoheptadecanoyl-phosphatidate cytidylyltransferase | CTP + H+ + 1,2-diisoheptadecanoyl-sn-glycerol 3-phosphate (15-methyl-hexadecanoyl, iso-C17) → CDP-1,2-diisoheptadecanoylglycerol (15-methyl-hexadecanoyl, iso-C17) + Diphosphate | cytosol | 2.7.7.41 | WP_002115701.1 or F928_RS09010 | -
isoheptadecanoyl-CDPdiacylglycerolsn-glycerol-3-phosphate 3-phosphatidyltransferase | CDP-1,2-diisoheptadecanoylglycerol (15-methyl-hexadecanoyl, iso-C17) + Glycerol 3-phosphate → CMP + H+ + Phosphatidylglycerophosphate (15-methyl-hexadecanoyl, iso-C17) | cytosol | 2.7.8.5 | F928_RS20280 or WP_002114808.1 | -
isoheptadecanoyl-Phosphatidylglycerophosphate phosphohydrolase | H2O + Phosphatidylglycerophosphate (15-methyl-hexadecanoyl, iso-C17) → Phosphatidylglycerol (15-methyl-hexadecanoyl, iso-C17) + phosphate | cytosol | 3.1.3.27 | F928_RS18340 or WP_002119121.1 | -
isoheptadecanoyl-CDPdiacylglycerol-serine O-phosphatidyltransferase | CDP-1,2-diisoheptadecanoylglycerol (15-methyl-hexadecanoyl, iso-C17) + L-serine → CMP + H+ + Phosphatidylserine (15-methyl-hexadecanoyl, iso-C17) | cytosol | 2.7.8.8 | F928_RS16415 or WP_002119541.1 | -
isoheptadecanoyl-phosphatidylserine decarboxylase | H+ + Phosphatidylserine (15-methyl-hexadecanoyl, iso-C17) → CO2 + Phosphatidylethanolamine (15-methyl-hexadecanoyl, iso-C17) | cytosol | 4.1.1.65 | F928_RS18280 or WP_002062283.1 | -
Glycerol-3-Phosphate Dehydrogenase (NAD) | Glycerol 3-phosphate + NAD+ ⇌ Dihydroxyacetone phosphate + H+ + NADH | cytosol | 1.1.1.94 | F928_RS07605 or F928_RS07605 | -
Alkaline Phosphatase | Dihydroxyacetone phosphate + H2O → glycerone + phosphate | cytosol | 3.1.3.1 | F928_RS19505 or F928_RS15930 or WP_002114895.1 | -
glycerol-3-phosphate dehydrogenase (NADP) | Glycerol 3-phosphate + NADP+ → Dihydroxyacetone phosphate + H+ + NADPH | cytosol | 1.1.1.94 | F928_RS07605 or F928_RS07605 | -
glycerol-3-phosphate dehydrogenase (ubiquinone-8) | Glycerol 3-phosphate + Ubiquinone-8 → Dihydroxyacetone phosphate + Ubiquinol-8 | cytosol | 1.1.99.5 | WP_002115297.1 or WP_002115524.1 | -
glycerol-3-phosphate dehydrogenase (menaquinone-8) | Glycerol 3-phosphate + Menaquinone 8 → Dihydroxyacetone phosphate + Menaquinol 8 | cytosol | 1.1.99.5 | F928_RS05790 | -
glycerol-3-phosphate dehydrogenase (demethylmenaquinone-8) | 2-Demethylmenaquinone 8 + Glycerol 3-phosphate → 2-Demethylmenaquinol 8 + Dihydroxyacetone phosphate | cytosol | 1.1.99.5 | F928_RS05790 | -
glycerol 3 phosphate dehydrogenase FAD irreversible | FAD + Glycerol 3-phosphate → Dihydroxyacetone phosphate + FADH2 | cytosol | - | F928_RS05790 or (WP_002115297.1 or WP_002115524.1) | -
Glycerophosphodiester glycerophosphohydrolase | Glycerophosphodiester + H2O ⇌ Glycerol 3-phosphate + H+ + alcohol | cytosol | - | WP_002116248.1 | -
Phosphatidylserine syntase (n-C14:0) | CDP-1,2-ditetradecanoylglycerol + L-serine → CMP + H+ + phosphatidylserine (ditetradecanoyl, n-C14:0) | cytosol | 2.7.8.8 | WP_002119541.1 or F928_RS16415 | -
Phosphatidylserine decarboxylase (n-C14:0) | H+ + phosphatidylserine (ditetradecanoyl, n-C14:0) → CO2 + phosphatidylethanolamine (ditetradecanoyl, n-C14:0) | cytosol | 4.1.1.65 | F928_RS18280 or WP_002062283.1 | -
N-Acyl-L-amino-acid amidohydrolase | N-Acyl-L-amino acid + H2O ⇌ R total + H+ + L-2-Amino acid | cytosol | - | WP_005072799.1 | -
6-carboxyhexanoate-CoA ligase | ATP + CoA + Pimelate → AMP + Pimeloyl-CoA + Diphosphate | cytosol | 6.2.1.14 | - | -
diacylglycerol kinase (n-C12:0) | 1,2-Diacyl-sn-glycerol (didodecanoyl, n-C12:0) + ATP → ADP + H+ + 1,2-didodecanoyl-sn-glycerol 3-phosphate | cytosol | 2.7.1.107 | WP_002115559.1 or F928_RS05825 or WP_002118962.1 or WP_002114723.1 | -
diacylglycerol kinase (n-C14:0) | 1,2-Diacyl-sn-glycerol (ditetradecanoyl, n-C14:0) + ATP → ADP + H+ + 1,2-ditetradecanoyl-sn-glycerol 3-phosphate | cytosol | 2.7.1.107 | WP_002114723.1 or F928_RS05825 or WP_002115559.1 or WP_002118962.1 | -
diacylglycerol kinase (n-C14:1) | 1,2-Diacyl-sn-glycerol (ditetradec-7-enoyl, n-C14:1) + ATP → ADP + H+ + 1,2-ditetradec-7-enoyl-sn-glycerol 3-phosphate | cytosol | 2.7.1.107 | WP_002115559.1 or F928_RS05825 or WP_002118962.1 or WP_002114723.1 | -
diacylglycerol kinase (n-C16:0) | 1,2-Diacyl-sn-glycerol (dihexadecanoyl, n-C16:0) + ATP → ADP + H+ + 1,2-dihexadecanoyl-sn-glycerol 3-phosphate | cytosol | 2.7.1.107 | WP_002114723.1 or WP_002118962.1 or WP_002115559.1 or F928_RS05825 | -
diacylglycerol kinase (n-C16:1) | 1,2-Diacyl-sn-glycerol (dihexadec-9-enoyl, n-C16:1) + ATP → ADP + H+ + 1,2-dihexadec-9-enoyl-sn-glycerol 3-phosphate | cytosol | 2.7.1.107 | WP_002114723.1 or WP_002118962.1 or F928_RS05825 or WP_002115559.1 | -
diacylglycerol kinase (n-C18:0) | 1,2-Diacyl-sn-glycerol (dioctadecanoyl, n-C18:0) + ATP → ADP + H+ + 1,2-dioctadecanoyl-sn-glycerol 3-phosphate | cytosol | 2.7.1.107 | F928_RS05825 or WP_002115559.1 or WP_002118962.1 or WP_002114723.1 | -
diacylglycerol kinase (n-C18:1) | 1,2-Diacyl-sn-glycerol (dioctadec-11-enoyl, n-C18:1) + ATP → ADP + H+ + 1,2-dioctadec-11-enoyl-sn-glycerol 3-phosphate | cytosol | 2.7.1.107 | WP_002114723.1 or F928_RS05825 or WP_002115559.1 or WP_002118962.1 | -
Glycerol 1,2-cyclic phosphate 2-glycerophosphohydrolase | Glycerol 1,2-cyclic phosphate + H2O ⇌ DL-Glyceryl 1-phosphate | cytosol | - | WP_002116248.1 | -
Glycerophosphodiester Phosphodiesterase (Glycerophosphocholine) | sn-Glycero-3-phosphocholine + H2O → Choline + Glycerol 3-phosphate + H+ | cytosol | 3.1.4.2, 3.1.4.46 | (F928_RS05835 or F928_RS04650 or F928_RS20860) or WP_002116248.1 | -
Choline dehydrogenase (NADP) | Choline + NADP+ ⇌ betaine aldehyde + H+ + NADPH | cytosol | - | F928_RS05520 or F928_RS08670 or F928_RS18560 or F928_RS08365 or WP_002119108.1 | -
Phosphatidylcholine:Sterol O-Acyltransferase | cholesterol + Phosphatidylcholine → lysophosphatidylcholine + cholesterol ester | cytosol | 2.3.1.43 | WP_002120274.1 or F928_RS11215 | -
Lysolecithin 2,3-acylmutase | 2-Acyl-Sn-Glycero-3-Phosphocholine ⇌ lysophosphatidylcholine | cytosol | - | WP_002121981.1 or F928_RS17980 | -
anteisoheptadecanoyl-Diacylglycerol kinase | 1,2-Dianteisoheptadecanoyl-sn-glycerol + ATP → ADP + H+ + 1,2-dianteisoheptadecanoyl-sn-glycerol 3-phosphate (14-methyl-hexadecanoyl, anteiso-C17) | cytosol | 2.7.1.107 | WP_002114723.1 or WP_002118962.1 or F928_RS05825 or WP_002115559.1 | -
anteisopentadecanoyl-Diacylglycerol kinase | 1,2-Dianteisopentadecanoyl-sn-glycerol + ATP → ADP + H+ + 1,2-dianteisopentadecanoyl-sn-glycerol 3-phosphate (12-methyl-tetradecanoyl, anteiso-C15) | cytosol | 2.7.1.107 | WP_002114723.1 or F928_RS05825 or WP_002115559.1 or WP_002118962.1 | -
isoheptadecanoyl-Diacylglycerol kinase | 1,2-Diisoheptadecanoyl-sn-glycerol + ATP → ADP + H+ + 1,2-diisoheptadecanoyl-sn-glycerol 3-phosphate (15-methyl-hexadecanoyl, iso-C17) | cytosol | 2.7.1.107 | WP_002114723.1 or WP_002118962.1 or F928_RS05825 or WP_002115559.1 | -
isohexadecanoyl-Diacylglycerol kinase | 1,2-Diisohexadecanoyl-sn-glycerol + ATP → ADP + H+ + 1,2-diisohexadecanoyl-sn-glycerol 3-phosphate (14-methyl-pentadecanoyl, iso-C16) | cytosol | 2.7.1.107 | F928_RS05825 or WP_002115559.1 or WP_002118962.1 or WP_002114723.1 | -
isopentadecanoyl-Diacylglycerol kinase | 1,2-Diisopentadecanoyl-sn-glycerol + ATP → ADP + H+ + 1,2-diisopentadecanoyl-sn-glycerol 3-phosphate (13-methyl-tetradecanoyl, iso-C15) | cytosol | 2.7.1.107 | WP_002114723.1 or F928_RS05825 or WP_002115559.1 or WP_002118962.1 | -
isotetradecanoyl-Diacylglycerol kinase | 1,2-Diisotetradecanoyl-sn-glycerol + ATP → ADP + H+ + 1,2-diisotetradecanoyl-sn-glycerol 3-phosphate (12-methyl-tridecanoyl, iso-C14) | cytosol | 2.7.1.107 | WP_002115559.1 or F928_RS05825 or WP_002118962.1 or WP_002114723.1 | -
Lysophospholipase L1 (2-acylglycerophosphoethanolamine, n-C12:0) | 1-Acyl-sn-glycero-3-phosphoethanolamine (n-C12:0) + H2O → laurate + sn-Glycero-3-phosphoethanolamine + H+ | cytosol | 3.1.1.5 | WP_002115207.1 or WP_002116064.1 or F928_RS07325 or F928_RS07115 or F928_RS08715 or F928_RS08360 | -
Glycerophosphodiester phosphodiesterase (Glycerophosphoethanolamine) | sn-Glycero-3-phosphoethanolamine + H2O → Ethanolamine + Glycerol 3-phosphate + H+ | cytosol | 3.1.4.46 | (F928_RS20860 or F928_RS04650 or F928_RS05835) or WP_002116248.1 | -
Lysophospholipase L1 (2-acylglycerophosphoethanolamine, n-C14:0) | 1-Acyl-sn-glycero-3-phosphoethanolamine (n-C14:0) + H2O → sn-Glycero-3-phosphoethanolamine + H+ + tetradecanoate (n-C14:0) | cytosol | 3.1.1.5 | F928_RS07325 or F928_RS07115 or WP_002116064.1 or WP_002115207.1 or F928_RS08715 or F928_RS08360 | -
Lysophospholipase L1 (2-acylglycerophosphoethanolamine, n-C14:1) | 1-Acyl-sn-glycero-3-phosphoethanolamine (n-C14:1) + H2O → sn-Glycero-3-phosphoethanolamine + H+ + tetradecenoate (n-C14:1) | cytosol | 3.1.1.5 | F928_RS08360 or F928_RS08715 or F928_RS07115 or F928_RS07325 or WP_002116064.1 or WP_002115207.1 | -
Lysophospholipase L1 (2-acylglycerophosphoethanolamine, n-C16:0) | 1-Acyl-sn-glycero-3-phosphoethanolamine (n-C16:0) + H2O → sn-Glycero-3-phosphoethanolamine + H+ + Hexadecanoate (n-C16:0) | cytosol | 3.1.1.5 | F928_RS08715 or F928_RS08360 or F928_RS07325 or F928_RS07115 or WP_002115207.1 or WP_002116064.1 | -
Lysophospholipase L1 (2-acylglycerophosphoethanolamine, n-C16:1) | 1-Acyl-sn-glycero-3-phosphoethanolamine (n-C16:1) + H2O → sn-Glycero-3-phosphoethanolamine + H+ + Hexadecenoate (n-C16:1) | cytosol | 3.1.1.5 | F928_RS08715 or F928_RS08360 or WP_002115207.1 or WP_002116064.1 or F928_RS07325 or F928_RS07115 | -
Lysophospholipase L1 (2-acylglycerophosphoethanolamine, n-C18:0) | 1-Acyl-sn-glycero-3-phosphoethanolamine (n-C18:0) + H2O → sn-Glycero-3-phosphoethanolamine + H+ + octadecanoate (n-C18:0) | cytosol | 3.1.1.5 | F928_RS08360 or F928_RS08715 or WP_002116064.1 or WP_002115207.1 or F928_RS07115 or F928_RS07325 | -
Lysophospholipase L1 (2-acylglycerophosphoethanolamine, n-C18:1) | 1-Acyl-sn-glycero-3-phosphoethanolamine (n-C18:1) + H2O → sn-Glycero-3-phosphoethanolamine + H+ + octadecenoate (n-C18:1) | cytosol | 3.1.1.5 | F928_RS08715 or F928_RS08360 or F928_RS07325 or F928_RS07115 or WP_002116064.1 or WP_002115207.1 | -
Lysophospholipase L1 (2-acylglycerophosphoglycerol, n-C12:0) | 1-Acyl-sn-glycero-3-phosphoglycerol (n-C12:0) + H2O → laurate + Glycerophosphoglycerol + H+ | cytosol | 3.1.1.5 | WP_002116064.1 or WP_002115207.1 or F928_RS07115 or F928_RS07325 or F928_RS08360 or F928_RS08715 | -
Glycerophosphodiester phosphodiesterase (Glycerophosphoglycerol) | Glycerophosphoglycerol + H2O → Glycerol 3-phosphate + Glycerol + H+ | cytosol | 3.1.4.46 | F928_RS04650 or F928_RS05835 or F928_RS20860 | -
Lysophospholipase L1 (2-acylglycerophosphoglycerol, n-C14:0) | 1-Acyl-sn-glycero-3-phosphoglycerol (n-C14:0) + H2O → Glycerophosphoglycerol + H+ + tetradecanoate (n-C14:0) | cytosol | 3.1.1.5 | F928_RS08360 or F928_RS08715 or WP_002116064.1 or WP_002115207.1 or F928_RS07115 or F928_RS07325 | -
Lysophospholipase L1 (2-acylglycerophosphoglycerol, n-C14:1) | 1-Acyl-sn-glycero-3-phosphoglycerol (n-C14:1) + H2O → Glycerophosphoglycerol + H+ + tetradecenoate (n-C14:1) | cytosol | 3.1.1.5 | WP_002116064.1 or WP_002115207.1 or F928_RS07115 or F928_RS07325 or F928_RS08360 or F928_RS08715 | -
Lysophospholipase L1 (2-acylglycerophosphoglycerol, n-C16:0) | 1-Acyl-sn-glycero-3-phosphoglycerol (n-C16:0) + H2O → Glycerophosphoglycerol + H+ + Hexadecanoate (n-C16:0) | cytosol | 3.1.1.5 | WP_002115207.1 or WP_002116064.1 or F928_RS07325 or F928_RS07115 or F928_RS08715 or F928_RS08360 | -
Lysophospholipase L1 (2-acylglycerophosphoglycerol, n-C16:1) | 1-Acyl-sn-glycero-3-phosphoglycerol (n-C16:1) + H2O → Glycerophosphoglycerol + H+ + Hexadecenoate (n-C16:1) | cytosol | 3.1.1.5 | F928_RS08715 or F928_RS08360 or F928_RS07325 or F928_RS07115 or WP_002115207.1 or WP_002116064.1 | -
Lysophospholipase L1 (2-acylglycerophosphoglycerol, n-C18:0) | 1-Acyl-sn-glycero-3-phosphoglycerol (n-C18:0) + H2O → Glycerophosphoglycerol + H+ + octadecanoate (n-C18:0) | cytosol | 3.1.1.5 | F928_RS08360 or F928_RS08715 or WP_002116064.1 or WP_002115207.1 or F928_RS07115 or F928_RS07325 | -
Lysophospholipase L1 (2-acylglycerophosphoglycerol, n-C18:1) | 1-Acyl-sn-glycero-3-phosphoglycerol (n-C18:1) + H2O → Glycerophosphoglycerol + H+ + octadecenoate (n-C18:1) | cytosol | 3.1.1.5 | F928_RS07115 or F928_RS07325 or WP_002116064.1 or WP_002115207.1 or F928_RS08360 or F928_RS08715 | -
Lysophospholipase L2 (2-acylglycerophosphotidate, n-C12:0) | 2-dodecanoyl-sn-glycerol 3-phosphate + H2O → laurate + Glycerol 3-phosphate + 2 H+ | cytosol | 3.1.1.5 | F928_RS08715 or F928_RS08360 or F928_RS07325 or F928_RS07115 or WP_002116064.1 or WP_002115207.1 | -
Lysophospholipase L2 (2-acylglycerophosphotidate, n-C14:0) | 2-tetradecanoyl-sn-glycerol 3-phosphate + H2O → Glycerol 3-phosphate + 2 H+ + tetradecanoate (n-C14:0) | cytosol | 3.1.1.5 | F928_RS08715 or F928_RS08360 or WP_002116064.1 or WP_002115207.1 or F928_RS07325 or F928_RS07115 | -
Lysophospholipase L2 (2-acylglycerophosphotidate, n-C14:1) | 2-tetradec-7-enoyl-sn-glycerol 3-phosphate + H2O → Glycerol 3-phosphate + 2 H+ + tetradecenoate (n-C14:1) | cytosol | 3.1.1.5 | F928_RS08360 or F928_RS08715 or WP_002116064.1 or WP_002115207.1 or F928_RS07115 or F928_RS07325 | -
Lysophospholipase L2 (2-acylglycerophosphotidate, n-C16:0) | 2-hexadecanoyl-sn-glycerol 3-phosphate + H2O → Glycerol 3-phosphate + 2 H+ + Hexadecanoate (n-C16:0) | cytosol | 3.1.1.5 | WP_002115207.1 or WP_002116064.1 or F928_RS07115 or F928_RS07325 or F928_RS08360 or F928_RS08715 | -
Lysophospholipase L2 (2-acylglycerophosphotidate, n-C16:1) | 2-hexadec-9-enoyl-sn-glycerol 3-phosphate + H2O → Glycerol 3-phosphate + 2 H+ + Hexadecenoate (n-C16:1) | cytosol | 3.1.1.5 | F928_RS08715 or F928_RS08360 or F928_RS07325 or F928_RS07115 or WP_002115207.1 or WP_002116064.1 | -
Lysophospholipase L2 (2-acylglycerophosphotidate, n-C18:0) | 2-octadecanoyl-sn-glycerol 3-phosphate + H2O → Glycerol 3-phosphate + 2 H+ + octadecanoate (n-C18:0) | cytosol | 3.1.1.5 | WP_002115207.1 or WP_002116064.1 or F928_RS07325 or F928_RS07115 or F928_RS08715 or F928_RS08360 | -
Lysophospholipase L2 (2-acylglycerophosphotidate, n-C18:1) | 2-octadec-11-enoyl-sn-glycerol 3-phosphate + H2O → Glycerol 3-phosphate + 2 H+ + octadecenoate (n-C18:1) | cytosol | 3.1.1.5 | F928_RS07115 or F928_RS07325 or WP_002116064.1 or WP_002115207.1 or F928_RS08360 or F928_RS08715 | -
Lysophospholipase L2 (2-acylglycerophosphoethanolamine, n-C12:0) | 2-Acyl-sn-glycero-3-phosphoethanolamine (n-C12:0) + H2O → laurate + sn-Glycero-3-phosphoethanolamine + H+ | cytosol | 3.1.1.5 | F928_RS08715 or F928_RS08360 or F928_RS07325 or F928_RS07115 or WP_002116064.1 or WP_002115207.1 | -
Lysophospholipase L2 (2-acylglycerophosphoethanolamine, n-C14:0) | 2-Acyl-sn-glycero-3-phosphoethanolamine (n-C14:0) + H2O → sn-Glycero-3-phosphoethanolamine + H+ + tetradecanoate (n-C14:0) | cytosol | 3.1.1.5 | F928_RS08715 or F928_RS08360 or WP_002116064.1 or WP_002115207.1 or F928_RS07325 or F928_RS07115 | -
Lysophospholipase L2 (2-acylglycerophosphoethanolamine, n-C14:1) | 2-Acyl-sn-glycero-3-phosphoethanolamine (n-C14:1) + H2O → sn-Glycero-3-phosphoethanolamine + H+ + tetradecenoate (n-C14:1) | cytosol | 3.1.1.5 | F928_RS08715 or F928_RS08360 or F928_RS07325 or F928_RS07115 or WP_002115207.1 or WP_002116064.1 | -
Lysophospholipase L2 (2-acylglycerophosphoethanolamine, n-C16:0) | 2-Acyl-sn-glycero-3-phosphoethanolamine (n-C16:0) + H2O → sn-Glycero-3-phosphoethanolamine + H+ + Hexadecanoate (n-C16:0) | cytosol | 3.1.1.5 | WP_002116064.1 or WP_002115207.1 or F928_RS07325 or F928_RS07115 or F928_RS08715 or F928_RS08360 | -
Lysophospholipase L2 (2-acylglycerophosphoethanolamine, n-C16:1) | 2-Acyl-sn-glycero-3-phosphoethanolamine (n-C16:1) + H2O → sn-Glycero-3-phosphoethanolamine + H+ + Hexadecenoate (n-C16:1) | cytosol | 3.1.1.5 | F928_RS07115 or F928_RS07325 or WP_002116064.1 or WP_002115207.1 or F928_RS08360 or F928_RS08715 | -
Lysophospholipase L2 (2-acylglycerophosphoethanolamine, n-C18:0) | 2-Acyl-sn-glycero-3-phosphoethanolamine (n-C18:0) + H2O → sn-Glycero-3-phosphoethanolamine + H+ + octadecanoate (n-C18:0) | cytosol | 3.1.1.5 | F928_RS08715 or F928_RS08360 or F928_RS07325 or F928_RS07115 or WP_002115207.1 or WP_002116064.1 | -
Lysophospholipase L2 (2-acylglycerophosphoethanolamine, n-C18:1) | 2-Acyl-sn-glycero-3-phosphoethanolamine (n-C18:1) + H2O → sn-Glycero-3-phosphoethanolamine + H+ + octadecenoate (n-C18:1) | cytosol | 3.1.1.5 | WP_002115207.1 or WP_002116064.1 or F928_RS07115 or F928_RS07325 or F928_RS08360 or F928_RS08715 | -
Lysophospholipase L2 (2-acylglycerophosphoglycerol, n-C12:0) | 2-Acyl-sn-glycero-3-phosphoglycerol (n-C12:0) + H2O → laurate + Glycerophosphoglycerol + H+ | cytosol | 3.1.1.5 | F928_RS08360 or F928_RS08715 or WP_002115207.1 or WP_002116064.1 or F928_RS07115 or F928_RS07325 | -
Lysophospholipase L2 (2-acylglycerophosphoglycerol, n-C14:0) | 2-Acyl-sn-glycero-3-phosphoglycerol (n-C14:0) + H2O → Glycerophosphoglycerol + H+ + tetradecanoate (n-C14:0) | cytosol | 3.1.1.5 | WP_002116064.1 or WP_002115207.1 or F928_RS07325 or F928_RS07115 or F928_RS08715 or F928_RS08360 | -
Lysophospholipase L2 (2-acylglycerophosphoglycerol, n-C14:1) | 2-Acyl-sn-glycero-3-phosphoglycerol (n-C14:1) + H2O → Glycerophosphoglycerol + H+ + tetradecenoate (n-C14:1) | cytosol | 3.1.1.5 | F928_RS07115 or F928_RS07325 or WP_002115207.1 or WP_002116064.1 or F928_RS08360 or F928_RS08715 | -
Lysophospholipase L2 (2-acylglycerophosphoglycerol, n-C16:0) | 2-Acyl-sn-glycero-3-phosphoglycerol (n-C16:0) + H2O → Glycerophosphoglycerol + H+ + Hexadecanoate (n-C16:0) | cytosol | 3.1.1.5 | F928_RS07115 or F928_RS07325 or WP_002115207.1 or WP_002116064.1 or F928_RS08360 or F928_RS08715 | -
Lysophospholipase L2 (2-acylglycerophosphoglycerol, n-C16:1) | 2-Acyl-sn-glycero-3-phosphoglycerol (n-C16:1) + H2O → Glycerophosphoglycerol + H+ + Hexadecenoate (n-C16:1) | cytosol | 3.1.1.5 | WP_002115207.1 or WP_002116064.1 or F928_RS07325 or F928_RS07115 or F928_RS08715 or F928_RS08360 | -
Lysophospholipase L2 (2-acylglycerophosphoglycerol, n-C18:0) | 2-Acyl-sn-glycero-3-phosphoglycerol (n-C18:0) + H2O → Glycerophosphoglycerol + H+ + octadecanoate (n-C18:0) | cytosol | 3.1.1.5 | F928_RS08360 or F928_RS08715 or F928_RS07115 or F928_RS07325 or WP_002115207.1 or WP_002116064.1 | -
Lysophospholipase L2 (2-acylglycerophosphoglycerol, n-C18:1) | 2-Acyl-sn-glycero-3-phosphoglycerol (n-C18:1) + H2O → Glycerophosphoglycerol + H+ + octadecenoate (n-C18:1) | cytosol | 3.1.1.5 | F928_RS08360 or F928_RS08715 or WP_002115207.1 or WP_002116064.1 or F928_RS07115 or F928_RS07325 | -
CTP:N-methylethanolamine-phosphate cytidylyltransferase | N-methylethanolaminium phosphate(1-) + CTP + H+ ⇌ CDP-N-methylethanolamine + Diphosphate | cytosol | - | F928_RS09445 or WP_005074002.1 | -
Serine-phosphoethanolamine ethanolaminephosphohydrolase | H2O + Serine phosphoethanolamine ⇌ O-phosphonatoethanaminium(1-) + H+ + L-serine | cytosol | - | F928_RS20585 or WP_002115522.1 | -